Glycerophospholipid metabolism in an organism or community that the file does not name (part 1 of 2)
Subsystem of task3_part1 (Omid-SH/COBRA-toolbox), a genome-scale metabolic model of an organism or community that the file does not name. It holds 227 reactions.
The model file names no subsystems; reactions are grouped by the subsystem or pathway that their identifiers have in BiGG, VMH, KEGG or MetaCyc, so a group may be only a fragment of its pathway.

- Applipoprotein + Phosphatidylethanolamine (dihexadecanoyl, n-C16:0) -> Lipoprotein + 2-Acyl-sn-glycero-3-phosphoethanolamine (n-C16:0) in the periplasm. Apolipoprotein N-acyltransferase (phosphatidylethanolamine, periplasm), no gene assigned.
- Acetol cytosol + H+ + Nicotinamide adenine dinucleotide - reduced -> (R)-Propane-1,2-diol + Nicotinamide adenine dinucleotide in the cytosol. Aldose reductase (acetol), no gene assigned.
- Sn-Glycero-3-phosphocholine + H2O -> Choline C5H14NO + Glycerol 3-phosphate + H+ in the cytosol. Glycerophosphodiester phosphodiesterase (Glycerophosphocholine) (EC 3.1.4.2, 3.1.4.46), no gene assigned.
- Glycerol 3-phosphate + Dodecanoyl-ACP (n-C12:0ACP) -> 1-dodecanoyl-sn-glycerol 3-phosphate + ACP in the cytosol. Glycerol-3-phosphate acyltransferase (C12:0) (EC 2.3.1.15), no gene assigned.
- 1-dodecanoyl-sn-glycerol 3-phosphate + Dodecanoyl-ACP (n-C12:0ACP) -> 1,2-didodecanoyl-sn-glycerol 3-phosphate + ACP in the cytosol. 1-tetradecanoyl-sn-glycerol 3-phosphate O-acyltransferase (n-C12:0) (EC 2.3.1.51), no gene assigned.
- CTP C9H12N3O14P3 + H+ + 1,2-didodecanoyl-sn-glycerol 3-phosphate -> CDP-1,2-didodecanoylglycerol + Diphosphate in the cytosol. CDP-diacylglycerol synthetase (n-C12:0) (EC 2.7.7.41), no gene assigned.
- CDP-1,2-didodecanoylglycerol + H2O -> CMP C9H12N3O8P + 2 H+ + 1,2-didodecanoyl-sn-glycerol 3-phosphate in the cytosol. CDP-Diacylglycerol pyrophostatase (n-C12:0) (EC 3.6.1.26), no gene assigned.
- H2O + 1,2-didodecanoyl-sn-glycerol 3-phosphate -> 1,2-Diacyl-sn-glycerol (didodecanoyl, n-C12:0) + Phosphate in the cytosol. Phosphatidate phosphatase (n-C12:0), no gene assigned.
- 1,2-Diacyl-sn-glycerol (didodecanoyl, n-C12:0) + ATP C10H12N5O13P3 -> ADP C10H12N5O10P2 + H+ + 1,2-didodecanoyl-sn-glycerol 3-phosphate in the cytosol. Diacylglycerol kinase (n-C12:0), no gene assigned.
- CDP-1,2-didodecanoylglycerol + Glycerol 3-phosphate -> CMP C9H12N3O8P + H+ + Phosphatidylglycerophosphate (didodecanoyl, n-C12:0) in the cytosol. Phosphatidylglycerol synthase (n-C12:0) (EC 2.7.8.5), no gene assigned.
- H2O + Phosphatidylglycerophosphate (didodecanoyl, n-C12:0) -> Phosphatidylglycerol (didodecanoyl, n-C12:0) + Phosphate in the cytosol. Phosphatidylglycerol phosphate phosphatase (n-C14:0) (EC 3.1.3.27), no gene assigned.
- 2-Acyl-sn-glycero-3-phosphoethanolamine (n-C12:0) + Phosphatidylglycerol (didodecanoyl, n-C12:0) -> Acyl phosphatidylglycerol (n-C12:0) + Sn-Glycero-3-phosphoethanolamine in the cytosol. Lysophospholipase L2 (acyltransferase, 2-acyl-glycerophosphoethanolamine, n-C12:0), no gene assigned.
- Sn-Glycero-3-phosphoethanolamine + H2O -> Ethanolamine + Glycerol 3-phosphate + H+ in the cytosol. Glycerophosphodiester phosphodiesterase (Glycerophosphoethanolamine) (EC 3.1.4.2, 3.1.4.46), no gene assigned.
- Glycerol 3-phosphate + Myristoyl-ACP (n-C14:0ACP) -> 1-tetradecanoyl-sn-glycerol 3-phosphate + ACP in the cytosol. Glycerol-3-phosphate acyltransferase (C14:0) (EC 2.3.1.15), no gene assigned.
- 1-tetradecanoyl-sn-glycerol 3-phosphate + Myristoyl-ACP (n-C14:0ACP) -> 1,2-ditetradecanoyl-sn-glycerol 3-phosphate + ACP in the cytosol. 1-tetradecanoyl-sn-glycerol 3-phosphate O-acyltransferase (n-C14:0) (EC 2.3.1.51), no gene assigned.
- CTP C9H12N3O14P3 + H+ + 1,2-ditetradecanoyl-sn-glycerol 3-phosphate -> CDP-1,2-ditetradecanoylglycerol + Diphosphate in the cytosol. CDP-diacylglycerol synthetase (n-C14:0) (EC 2.7.7.41), no gene assigned.
- CDP-1,2-ditetradecanoylglycerol + H2O -> CMP C9H12N3O8P + 2 H+ + 1,2-ditetradecanoyl-sn-glycerol 3-phosphate in the cytosol. CDP-Diacylglycerol pyrophostatase (n-C14:0) (EC 3.6.1.26), no gene assigned.
- H2O + 1,2-ditetradecanoyl-sn-glycerol 3-phosphate -> 1,2-Diacyl-sn-glycerol (ditetradecanoyl, n-C14:0) + Phosphate in the cytosol. Phosphatidate phosphatase (n-C14:0), no gene assigned.
- 1,2-Diacyl-sn-glycerol (ditetradecanoyl, n-C14:0) + ATP C10H12N5O13P3 -> ADP C10H12N5O10P2 + H+ + 1,2-ditetradecanoyl-sn-glycerol 3-phosphate in the cytosol. Diacylglycerol kinase (n-C14:0), no gene assigned.
- CDP-1,2-ditetradecanoylglycerol + Glycerol 3-phosphate -> CMP C9H12N3O8P + H+ + Phosphatidylglycerophosphate (ditetradecanoyl, n-C14:0) in the cytosol. Phosphatidylglycerol synthase (n-C14:0), no gene assigned.
- H2O + Phosphatidylglycerophosphate (ditetradecanoyl, n-C14:0) -> Phosphatidylglycerol (ditetradecanoyl, n-C14:0) + Phosphate in the cytosol. Phosphatidylglycerol phosphate phosphatase (n-C14:0), no gene assigned.
- 2-Acyl-sn-glycero-3-phosphoethanolamine (n-C14:0) + Phosphatidylglycerol (ditetradecanoyl, n-C14:0) -> Acyl phosphatidylglycerol (n-C14:0) + Sn-Glycero-3-phosphoethanolamine in the cytosol. Lysophospholipase L2 (acyltransferase, 2-acyl-glycerophosphoethanolamine, n-C14:0), no gene assigned.
- 2-Acyl-sn-glycero-3-phosphoglycerol (n-C14:0) + Phosphatidylglycerol (ditetradecanoyl, n-C14:0) -> Acyl phosphatidylglycerol (n-C14:0) + Glycerophosphoglycerol in the cytosol. Lysophospholipase L2 (acyltransferase, 2-acyl-glycerophosphoglycerol, n-C14:0), no gene assigned.
- Glycerophosphoglycerol + H2O -> Glycerol 3-phosphate + Glycerol + H+ in the cytosol. Glycerophosphodiester phosphodiesterase (Glycerophosphoglycerol) (EC 3.1.4.46), no gene assigned.
- Glycerol 3-phosphate + Cis-tetradec-7-enoyl-[acyl-carrier protein] (n-C14:1) -> 1-tetradec-7-enoyl-sn-glycerol 3-phosphate + ACP in the cytosol. Glycerol-3-phosphate acyltransferase (C14:1) (EC 2.3.1.15), no gene assigned.
- 1-tetradec-7-enoyl-sn-glycerol 3-phosphate + Cis-tetradec-7-enoyl-[acyl-carrier protein] (n-C14:1) -> 1,2-ditetradec-7-enoyl-sn-glycerol 3-phosphate + ACP in the cytosol. 1-tetradec-7-enoyl-sn-glycerol 3-phosphate O-acyltransferase (n-C14:1) (EC 2.3.1.51), no gene assigned.
- CTP C9H12N3O14P3 + H+ + 1,2-ditetradec-7-enoyl-sn-glycerol 3-phosphate -> CDP-1,2-ditetradec-7-enoylglycerol + Diphosphate in the cytosol. CDP-diacylglycerol synthetase (n-C14:1) (EC 2.7.7.41), no gene assigned.
- CDP-1,2-ditetradec-7-enoylglycerol + H2O -> CMP C9H12N3O8P + 2 H+ + 1,2-ditetradec-7-enoyl-sn-glycerol 3-phosphate in the cytosol. CDP-Diacylglycerol pyrophostatase (n-C14:1) (EC 3.6.1.26), no gene assigned.
- H2O + 1,2-ditetradec-7-enoyl-sn-glycerol 3-phosphate -> 1,2-Diacyl-sn-glycerol (ditetradec-7-enoyl, n-C14:1) + Phosphate in the cytosol. Phosphatidate phosphatase (n-C14:1), no gene assigned.
- 1,2-Diacyl-sn-glycerol (ditetradec-7-enoyl, n-C14:1) + ATP C10H12N5O13P3 -> ADP C10H12N5O10P2 + H+ + 1,2-ditetradec-7-enoyl-sn-glycerol 3-phosphate in the cytosol. Diacylglycerol kinase (n-C14:1), no gene assigned.
- CDP-1,2-ditetradec-7-enoylglycerol + Glycerol 3-phosphate -> CMP C9H12N3O8P + H+ + Phosphatidylglycerophosphate (ditetradec-7-enoyl, n-C14:1) in the cytosol. Phosphatidylglycerol synthase (n-C14:1), no gene assigned.
- H2O + Phosphatidylglycerophosphate (ditetradec-7-enoyl, n-C14:1) -> Phosphatidylglycerol (ditetradec-7-enoyl, n-C14:1) + Phosphate in the cytosol. Phosphatidylglycerol phosphate phosphatase (n-C14:1), no gene assigned.
- 2-Acyl-sn-glycero-3-phosphoethanolamine (n-C14:1) + Phosphatidylglycerol (ditetradec-7-enoyl, n-C14:1) -> Acyl phosphatidylglycerol (n-C14:1) + Sn-Glycero-3-phosphoethanolamine in the cytosol. Lysophospholipase L2 (acyltransferase, 2-acyl-glycerophosphoethanolamine, n-C14:1), no gene assigned.
- 2-Acyl-sn-glycero-3-phosphoglycerol (n-C14:1) + Phosphatidylglycerol (ditetradec-7-enoyl, n-C14:1) -> Acyl phosphatidylglycerol (n-C14:1) + Glycerophosphoglycerol in the cytosol. Lysophospholipase L2 (acyltransferase, 2-acyl-glycerophosphoglycerol, n-C14:1), no gene assigned.
- CDP-1,2-ditetradec-7-enoylglycerol + ser-L -> CMP C9H12N3O8P + H+ + Phosphatidylserine (ditetradec-7-enoyl, n-C14:1) in the cytosol. Phosphatidylserine syntase (n-C14:1), no gene assigned.
- Phosphatidylserine (ditetradec-7-enoyl, n-C14:1) + H+ -> CO2 + Phosphatidylethanolamine (ditetradec-7-enoyl, n-C14:1) in the cytosol. Phosphatidylserine decarboxylase (n-C14:1), no gene assigned.
- Glycerol 3-phosphate + Palmitoyl-ACP (n-C16:0ACP) -> 1-hexadecanoyl-sn-glycerol 3-phosphate + ACP in the cytosol. Glycerol-3-phosphate acyltransferase (C16:0) (EC 2.3.1.15), no gene assigned.
- 1-hexadecanoyl-sn-glycerol 3-phosphate + Palmitoyl-ACP (n-C16:0ACP) -> 1,2-dihexadecanoyl-sn-glycerol 3-phosphate + ACP in the cytosol. 1-hexadecanoyl-sn-glycerol 3-phosphate O-acyltransferase (n-C16:0) (EC 2.3.1.51), no gene assigned.
- CTP C9H12N3O14P3 + H+ + 1,2-dihexadecanoyl-sn-glycerol 3-phosphate -> CDP-1,2-dihexadecanoylglycerol + Diphosphate in the cytosol. CDP-diacylglycerol synthetase (n-C16:0) (EC 2.7.7.41), no gene assigned.
- CDP-1,2-dihexadecanoylglycerol + H2O -> CMP C9H12N3O8P + 2 H+ + 1,2-dihexadecanoyl-sn-glycerol 3-phosphate in the cytosol. CDP-Diacylglycerol pyrophostatase (n-C16:0) (EC 3.6.1.26), no gene assigned.
- H2O + 1,2-dihexadecanoyl-sn-glycerol 3-phosphate -> 1,2-Diacyl-sn-glycerol (dihexadecanoyl, n-C16:0) + Phosphate in the cytosol. Phosphatidate phosphatase (n-C16:0) (EC 3.1.3.4), no gene assigned.
- 1,2-Diacyl-sn-glycerol (dihexadecanoyl, n-C16:0) + ATP C10H12N5O13P3 -> ADP C10H12N5O10P2 + H+ + 1,2-dihexadecanoyl-sn-glycerol 3-phosphate in the cytosol. Diacylglycerol kinase (n-C16:0) (EC 2.7.1.107), no gene assigned.
- CDP-1,2-dihexadecanoylglycerol + Glycerol 3-phosphate -> CMP C9H12N3O8P + H+ + Phosphatidylglycerophosphate (dihexadecanoyl, n-C16:0) in the cytosol. Phosphatidylglycerol synthase (n-C16:0) (EC 2.7.8.5), no gene assigned.
- H2O + Phosphatidylglycerophosphate (dihexadecanoyl, n-C16:0) -> Phosphatidylglycerol (dihexadecanoyl, n-C16:0) + Phosphate in the cytosol. Phosphatidylglycerol phosphate phosphatase (n-C16:0) (EC 3.1.3.27), no gene assigned.
- 2-Acyl-sn-glycero-3-phosphoethanolamine (n-C16:0) + Phosphatidylglycerol (dihexadecanoyl, n-C16:0) -> Acyl phosphatidylglycerol (n-C16:0) + Sn-Glycero-3-phosphoethanolamine in the cytosol. Lysophospholipase L2 (acyltransferase, 2-acyl-glycerophosphoethanolamine, n-C16:0), no gene assigned.
- 2-Acyl-sn-glycero-3-phosphoglycerol (n-C16:0) + Phosphatidylglycerol (dihexadecanoyl, n-C16:0) -> Acyl phosphatidylglycerol (n-C16:0) + Glycerophosphoglycerol in the cytosol. Lysophospholipase L2 (acyltransferase, 2-acyl-glycerophosphoglycerol, n-C16:0), no gene assigned.
- CDP-1,2-dihexadecanoylglycerol + ser-L -> CMP C9H12N3O8P + H+ + Phosphatidylserine (dihexadecanoyl, n-C16:0) in the cytosol. Phosphatidylserine syntase (n-C16:0) (EC 2.7.8.8), no gene assigned.
- Phosphatidylserine (dihexadecanoyl, n-C16:0) + H+ -> CO2 + Phosphatidylethanolamine (dihexadecanoyl, n-C16:0) in the cytosol. Phosphatidylserine decarboxylase (n-C16:0) (EC 4.1.1.65), no gene assigned.
- Glycerol 3-phosphate + Cis-hexadec-9-enoyl-[acyl-carrier protein] (n-C16:1) -> 1-hexadec-9-enoyl-sn-glycerol 3-phosphate + ACP in the cytosol. Glycerol-3-phosphate acyltransferase (C16:1) (EC 2.3.1.15), no gene assigned.
- 1-hexadec-9-enoyl-sn-glycerol 3-phosphate + Cis-hexadec-9-enoyl-[acyl-carrier protein] (n-C16:1) -> 1,2-dihexadec-9-enoyl-sn-glycerol 3-phosphate + ACP in the cytosol. 1-hexadec-7-enoyl-sn-glycerol 3-phosphate O-acyltransferase (n-C16:1) (EC 2.3.1.51), no gene assigned.
- CTP C9H12N3O14P3 + H+ + 1,2-dihexadec-9-enoyl-sn-glycerol 3-phosphate -> CDP-1,2-dihexadec-9-enoylglycerol + Diphosphate in the cytosol. CDP-diacylglycerol synthetase (n-C16:1) (EC 2.7.7.41), no gene assigned.
- CDP-1,2-dihexadec-9-enoylglycerol + H2O -> CMP C9H12N3O8P + 2 H+ + 1,2-dihexadec-9-enoyl-sn-glycerol 3-phosphate in the cytosol. CDP-Diacylglycerol pyrophostatase (n-C16:1) (EC 3.6.1.26), no gene assigned.
- H2O + 1,2-dihexadec-9-enoyl-sn-glycerol 3-phosphate -> 1,2-Diacyl-sn-glycerol (dihexadec-9-enoyl, n-C16:1) + Phosphate in the cytosol. Phosphatidate phosphatase (n-C16:1), no gene assigned.
- 1,2-Diacyl-sn-glycerol (dihexadec-9-enoyl, n-C16:1) + ATP C10H12N5O13P3 -> ADP C10H12N5O10P2 + H+ + 1,2-dihexadec-9-enoyl-sn-glycerol 3-phosphate in the cytosol. Diacylglycerol kinase (n-C16:1), no gene assigned.
- CDP-1,2-dihexadec-9-enoylglycerol + Glycerol 3-phosphate -> CMP C9H12N3O8P + H+ + Phosphatidylglycerophosphate (dihexadec-9-enoyl, n-C16:1) in the cytosol. Phosphatidylglycerol synthase (n-C16:1) (EC 2.7.8.5), no gene assigned.
- H2O + Phosphatidylglycerophosphate (dihexadec-9-enoyl, n-C16:1) -> Phosphatidylglycerol (dihexadec-9-enoyl, n-C16:1) + Phosphate in the cytosol. Phosphatidylglycerol phosphate phosphatase (n-C16:1) (EC 3.1.3.27), no gene assigned.
- 2 S-Adenosyl-L-methionine + Phosphatidylglycerol (dihexadec-9-enoyl, n-C16:1) -> Cyclopropane phosphatidylglycerol (dihexadec-9,10-cyclo-anoyl, n-C16:0 cyclo) + 2 S-Adenosyl-L-homocysteine + 2 H+ in the cytosol. Cyclopropane fatty acid synthase (Phosphatidylglycerol, n-C16:0) (EC 2.1.1.79), no gene assigned.
- 2-Acyl-sn-glycero-3-phosphoethanolamine (n-C16:1) + Phosphatidylglycerol (dihexadec-9-enoyl, n-C16:1) -> Acyl phosphatidylglycerol (n-C16:1) + Sn-Glycero-3-phosphoethanolamine in the cytosol. Lysophospholipase L2 (acyltransferase, 2-acyl-glycerophosphoethanolamine, n-C16:1), no gene assigned.
- 2-Acyl-sn-glycero-3-phosphoglycerol (n-C16:1) + Phosphatidylglycerol (dihexadec-9-enoyl, n-C16:1) -> Acyl phosphatidylglycerol (n-C16:1) + Glycerophosphoglycerol in the cytosol. Lysophospholipase L2 (acyltransferase, 2-acyl-glycerophosphoglycerol, n-C16:1), no gene assigned.
- CDP-1,2-dihexadec-9-enoylglycerol + ser-L -> CMP C9H12N3O8P + H+ + Phosphatidylserine (dihexadec-9-enoyl, n-C16:1) in the cytosol. Phosphatidylserine syntase (n-C16:1) (EC 2.7.8.8), no gene assigned.
- Phosphatidylserine (dihexadec-9-enoyl, n-C16:1) + H+ -> CO2 + Phosphatidylethanolamine (dihexadec-9enoyl, n-C16:1) in the cytosol. Phosphatidylserine decarboxylase (n-C16:1) (EC 4.1.1.65), no gene assigned.
- 2 S-Adenosyl-L-methionine + Phosphatidylethanolamine (dihexadec-9enoyl, n-C16:1) -> Cyclopropane phosphatidylethanolamine (dihexadec-9,10-cyclo-anoyl, n-C16:0 cyclo) + 2 S-Adenosyl-L-homocysteine + 2 H+ in the cytosol. Cyclopropane fatty acid synthase (Phosphatidylethanolamine, n-C16:0) (EC 2.1.1.79), no gene assigned.
- Glycerol 3-phosphate + Octadecanoyl-ACP (n-C18:0ACP) -> 1-octadecanoyl-sn-glycerol 3-phosphate + ACP in the cytosol. Glycerol-3-phosphate acyltransferase (C18:0) (EC 2.3.1.15), no gene assigned.
- 1-octadecanoyl-sn-glycerol 3-phosphate + Octadecanoyl-ACP (n-C18:0ACP) -> 1,2-dioctadecanoyl-sn-glycerol 3-phosphate + ACP in the cytosol. 1-octadecanoyl-sn-glycerol 3-phosphate O-acyltransferase (n-C18:0) (EC 2.3.1.51), no gene assigned.
- CTP C9H12N3O14P3 + H+ + 1,2-dioctadecanoyl-sn-glycerol 3-phosphate -> CDP-1,2-dioctadecanoylglycerol + Diphosphate in the cytosol. CDP-diacylglycerol synthetase (n-C18:0) (EC 2.7.7.41), no gene assigned.
- CDP-1,2-dioctadecanoylglycerol + H2O -> CMP C9H12N3O8P + 2 H+ + 1,2-dioctadecanoyl-sn-glycerol 3-phosphate in the cytosol. CDP-Diacylglycerol pyrophostatase (n-C18:0) (EC 3.6.1.26), no gene assigned.
- H2O + 1,2-dioctadecanoyl-sn-glycerol 3-phosphate -> 1,2-Diacyl-sn-glycerol (dioctadecanoyl, n-C18:0) + Phosphate in the cytosol. Phosphatidate phosphatase (n-C18:0), no gene assigned.
- 1,2-Diacyl-sn-glycerol (dioctadecanoyl, n-C18:0) + ATP C10H12N5O13P3 -> ADP C10H12N5O10P2 + H+ + 1,2-dioctadecanoyl-sn-glycerol 3-phosphate in the cytosol. Diacylglycerol kinase (n-C18:0), no gene assigned.
- CDP-1,2-dioctadecanoylglycerol + Glycerol 3-phosphate -> CMP C9H12N3O8P + H+ + Phosphatidylglycerophosphate (dioctadecanoyl, n-C18:0) in the cytosol. Phosphatidylglycerol synthase (n-C18:0) (EC 2.7.8.5), no gene assigned.
- H2O + Phosphatidylglycerophosphate (dioctadecanoyl, n-C18:0) -> Phosphatidylglycerol (dioctadecanoyl, n-C18:0) + Phosphate in the cytosol. Phosphatidylglycerol phosphate phosphatase (n-C18:0) (EC 3.1.3.27), no gene assigned.
- 2-Acyl-sn-glycero-3-phosphoethanolamine (n-C18:0) + Phosphatidylglycerol (dioctadecanoyl, n-C18:0) -> Acyl phosphatidylglycerol (n-C18:0) + Sn-Glycero-3-phosphoethanolamine in the cytosol. Lysophospholipase L2 (acyltransferase, 2-acyl-glycerophosphoethanolamine, n-C18:0), no gene assigned.
- 2-Acyl-sn-glycero-3-phosphoglycerol (n-C18:0) + Phosphatidylglycerol (dioctadecanoyl, n-C18:0) -> Acyl phosphatidylglycerol (n-C18:0) + Glycerophosphoglycerol in the cytosol. Lysophospholipase L2 (acyltransferase, 2-acyl-glycerophosphoglycerol, n-C18:0), no gene assigned.
- CDP-1,2-dioctadecanoylglycerol + ser-L -> CMP C9H12N3O8P + H+ + Phosphatidylserine (dioctadecanoyl, n-C18:0) in the cytosol. Phosphatidylserine syntase (n-C18:0) (EC 2.7.8.8), no gene assigned.
- Phosphatidylserine (dioctadecanoyl, n-C18:0) + H+ -> CO2 + Phosphatidylethanolamine (dioctadecanoyl, n-C18:0) in the cytosol. Phosphatidylserine decarboxylase (n-C18:0) (EC 4.1.1.65), no gene assigned.
- Glycerol 3-phosphate + Cis-octadec-11-enoyl-[acyl-carrier protein] (n-C18:1) -> 1-octadec-11-enoyl-sn-glycerol 3-phosphate + ACP in the cytosol. Glycerol-3-phosphate acyltransferase (C18:1) (EC 2.3.1.15), no gene assigned.
- 1-octadec-11-enoyl-sn-glycerol 3-phosphate + Cis-octadec-11-enoyl-[acyl-carrier protein] (n-C18:1) -> 1,2-dioctadec-11-enoyl-sn-glycerol 3-phosphate + ACP in the cytosol. 1-octadec-7-enoyl-sn-glycerol 3-phosphate O-acyltransferase (n-C18:1) (EC 2.3.1.51), no gene assigned.
- CTP C9H12N3O14P3 + H+ + 1,2-dioctadec-11-enoyl-sn-glycerol 3-phosphate -> CDP-1,2-dioctadec-11-enoylglycerol + Diphosphate in the cytosol. CDP-diacylglycerol synthetase (n-C18:1) (EC 2.7.7.41), no gene assigned.
- CDP-1,2-dioctadec-11-enoylglycerol + H2O -> CMP C9H12N3O8P + 2 H+ + 1,2-dioctadec-11-enoyl-sn-glycerol 3-phosphate in the cytosol. CDP-Diacylglycerol pyrophostatase (n-C18:1) (EC 3.6.1.26), no gene assigned.
- H2O + 1,2-dioctadec-11-enoyl-sn-glycerol 3-phosphate -> 1,2-Diacyl-sn-glycerol (dioctadec-11-enoyl, n-C18:1) + Phosphate in the cytosol. Phosphatidate phosphatase (n-C18:1), no gene assigned.
- 1,2-Diacyl-sn-glycerol (dioctadec-11-enoyl, n-C18:1) + ATP C10H12N5O13P3 -> ADP C10H12N5O10P2 + H+ + 1,2-dioctadec-11-enoyl-sn-glycerol 3-phosphate in the cytosol. Diacylglycerol kinase (n-C18:1), no gene assigned.
- CDP-1,2-dioctadec-11-enoylglycerol + Glycerol 3-phosphate -> CMP C9H12N3O8P + H+ + Phosphatidylglycerophosphate (dioctadec-11-enoyl, n-C18:1) in the cytosol. Phosphatidylglycerol synthase (n-C18:1) (EC 2.7.8.5), no gene assigned.
- H2O + Phosphatidylglycerophosphate (dioctadec-11-enoyl, n-C18:1) -> Phosphatidylglycerol (dioctadec-11-enoyl, n-C18:1) + Phosphate in the cytosol. Phosphatidylglycerol phosphate phosphatase (n-C18:1) (EC 3.1.3.27), no gene assigned.
- 2 S-Adenosyl-L-methionine + Phosphatidylglycerol (dioctadec-11-enoyl, n-C18:1) -> Cyclopropane phosphatidylglycerol (dioctadec-11,12-cyclo-anoyl, n-C18:0 cyclo) + 2 S-Adenosyl-L-homocysteine + 2 H+ in the cytosol. Cyclopropane fatty acid synthase (Phosphatidylglycerol, n-C18:0) (EC 2.1.1.79), no gene assigned.
- 2-Acyl-sn-glycero-3-phosphoethanolamine (n-C18:1) + Phosphatidylglycerol (dioctadec-11-enoyl, n-C18:1) -> Acyl phosphatidylglycerol (n-C18:1) + Sn-Glycero-3-phosphoethanolamine in the cytosol. Lysophospholipase L2 (acyltransferase, 2-acyl-glycerophosphoethanolamine, n-C18:1), no gene assigned.
- 2-Acyl-sn-glycero-3-phosphoglycerol (n-C18:1) + Phosphatidylglycerol (dioctadec-11-enoyl, n-C18:1) -> Acyl phosphatidylglycerol (n-C18:1) + Glycerophosphoglycerol in the cytosol. Lysophospholipase L2 (acyltransferase, 2-acyl-glycerophosphoglycerol, n-C18:1), no gene assigned.
- CDP-1,2-dioctadec-11-enoylglycerol + ser-L -> CMP C9H12N3O8P + H+ + Phosphatidylserine (dioctadec-11-enoyl, n-C18:1) in the cytosol. Phosphatidylserine syntase (n-C18:1) (EC 2.7.8.8), no gene assigned.
- Phosphatidylserine (dioctadec-11-enoyl, n-C18:1) + H+ -> CO2 + Phosphatidylethanolamine (dioctadec-11-enoyl, n-C18:1) in the cytosol. Phosphatidylserine decarboxylase (n-C18:1) (EC 4.1.1.65), no gene assigned.
- 2 S-Adenosyl-L-methionine + Phosphatidylethanolamine (dioctadec-11-enoyl, n-C18:1) -> Cyclopropane phosphatidylethanolamine (dioctadec-11,12-cyclo-anoyl, n-C18:0 cyclo) + 2 S-Adenosyl-L-homocysteine + 2 H+ in the cytosol. Cyclopropane fatty acid synthase (Phosphatidylethanolamine, n-C18:0) (EC 2.1.1.79), no gene assigned.
- CDP-1,2-ditetradecanoylglycerol + ser-L -> CMP C9H12N3O8P + H+ + Phosphatidylserine (ditetradecanoyl, n-C14:0) in the cytosol. Phosphatidylserine syntase (n-C14:0), no gene assigned.
- Phosphatidylserine (ditetradecanoyl, n-C14:0) + H+ -> CO2 + Phosphatidylethanolamine (ditetradecanoyl, n-C14:0) in the cytosol. Phosphatidylserine decarboxylase (n-C14:0), no gene assigned.
- 2-Acyl-sn-glycero-3-phosphoglycerol (n-C12:0) + Phosphatidylglycerol (didodecanoyl, n-C12:0) -> Acyl phosphatidylglycerol (n-C12:0) + Glycerophosphoglycerol in the cytosol. Lysophospholipase L2 (acyltransferase, 2-acyl-glycerophosphoglycerol, n-C12:0), no gene assigned.
- CDP-1,2-didodecanoylglycerol + ser-L -> CMP C9H12N3O8P + H+ + Phosphatidylserine (didodecanoyl, n-C12:0) in the cytosol. Phosphatidylserine syntase (n-C12:0) (EC 2.7.8.8), no gene assigned.
- Phosphatidylserine (didodecanoyl, n-C12:0) + H+ -> CO2 + Phosphatidylethanolamine (didodecanoyl, n-C12:0) in the cytosol. Phosphatidylserine decarboxylase (n-C12:0) (EC 4.1.1.65), no gene assigned.
- Sn-Glycero-3-phosphocholine + H2O -> Choline C5H14NO + Glycerol 3-phosphate + H+ in the periplasm. Glycerophosphodiester phosphodiesterase (Glycerophosphocholine) (EC 3.1.4.2, 3.1.4.46), no gene assigned. Closed in the default model.
- Glycerophosphoserine + H2O -> Glycerol 3-phosphate + H+ + ser-L in the cytosol. Glycerophosphodiester phosphodiesterase (Glycerophosphoserine) (EC 3.1.4.46), no gene assigned.
- Glycerophosphoserine + H2O -> ser-L + Glycerol 3-phosphate + H+ in the periplasm. Glycerophosphodiester phosphodiesterase (Glycerophosphoserine) (EC 3.1.4.46), no gene assigned. Closed in the default model.
- Sn-Glycero-3-phospho-1-inositol + H2O -> Myo-Inositol + Glycerol 3-phosphate + H+ in the cytosol. Glycerophosphodiester phosphodiesterase (Glycerophosphoinositol) (EC 3.1.4.44), no gene assigned.
- Sn-Glycero-3-phospho-1-inositol + H2O -> Myo-Inositol + Glycerol 3-phosphate + H+ in the periplasm. Glycerophosphodiester phosphodiesterase (Glycerophosphoinositol) (EC 3.1.4.44), no gene assigned. Closed in the default model.
- 2-dodecanoyl-sn-glycerol 3-phosphate + H2O -> Dodecanoate (n-C12:0) + Glycerol 3-phosphate + 2 H+ in the cytosol. Lysophospholipase L2 (2-acylglycerophosphotidate, n-C12:0) (EC 3.1.1.5), no gene assigned.
- Dodecanoate (n-C12:0) + 2-Acyl-sn-glycero-3-phosphoethanolamine (n-C12:0) + ATP C10H12N5O13P3 -> AMP C10H12N5O7P + Phosphatidylethanolamine (didodecanoyl, n-C12:0) + Diphosphate in the cytosol. 2-acyl-glycerophospho-ethanolamine acyltransferase (n-C12:0), no gene assigned.
- 2-Acyl-sn-glycero-3-phosphoglycerol (n-C12:0) + ATP C10H12N5O13P3 + Dodecanoate (n-C12:0) -> Phosphatidylglycerol (didodecanoyl, n-C12:0) + AMP C10H12N5O7P + Diphosphate in the cytosol. 2-acyl-glycerophospho-glycerol acyltransferase (n-C12:0), no gene assigned.
- 2-tetradecanoyl-sn-glycerol 3-phosphate + H2O -> Glycerol 3-phosphate + 2 H+ + Tetradecanoate (n-C14:0) in the cytosol. Lysophospholipase L2 (2-acylglycerophosphotidate, n-C14:0) (EC 3.1.1.5), no gene assigned.
- Tetradecanoate (n-C14:0) + 2-Acyl-sn-glycero-3-phosphoethanolamine (n-C14:0) + ATP C10H12N5O13P3 -> Phosphatidylethanolamine (ditetradecanoyl, n-C14:0) + AMP C10H12N5O7P + Diphosphate in the cytosol. 2-acyl-glycerophospho-ethanolamine acyltransferase (n-C14:0), no gene assigned.
- 2-Acyl-sn-glycero-3-phosphoglycerol (n-C14:0) + ATP C10H12N5O13P3 + Tetradecanoate (n-C14:0) -> Phosphatidylglycerol (ditetradecanoyl, n-C14:0) + AMP C10H12N5O7P + Diphosphate in the cytosol. 2-acyl-glycerophospho-glycerol acyltransferase (n-C14:0), no gene assigned.
- 2-tetradec-7-enoyl-sn-glycerol 3-phosphate + H2O -> Glycerol 3-phosphate + 2 H+ + Tetradecenoate (n-C14:1) in the cytosol. Lysophospholipase L2 (2-acylglycerophosphotidate, n-C14:1) (EC 3.1.1.5), no gene assigned.
- Tetradecenoate (n-C14:1) + 2-Acyl-sn-glycero-3-phosphoethanolamine (n-C14:1) + ATP C10H12N5O13P3 -> Phosphatidylethanolamine (ditetradec-7-enoyl, n-C14:1) + AMP C10H12N5O7P + Diphosphate in the cytosol. 2-acyl-glycerophospho-ethanolamine acyltransferase (n-C14:1), no gene assigned.
- 2-Acyl-sn-glycero-3-phosphoglycerol (n-C14:1) + ATP C10H12N5O13P3 + Tetradecenoate (n-C14:1) -> Phosphatidylglycerol (ditetradec-7-enoyl, n-C14:1) + AMP C10H12N5O7P + Diphosphate in the cytosol. 2-acyl-glycerophospho-glycerol acyltransferase (n-C14:1), no gene assigned.
- 2-hexadecanoyl-sn-glycerol 3-phosphate + H2O -> Glycerol 3-phosphate + 2 H+ + Hexadecanoate (n-C16:0) in the cytosol. Lysophospholipase L2 (2-acylglycerophosphotidate, n-C16:0) (EC 3.1.1.5), no gene assigned.
- Hexadecanoate (n-C16:0) + 2-Acyl-sn-glycero-3-phosphoethanolamine (n-C16:0) + ATP C10H12N5O13P3 -> Phosphatidylethanolamine (dihexadecanoyl, n-C16:0) + AMP C10H12N5O7P + Diphosphate in the cytosol. 2-acyl-glycerophospho-ethanolamine acyltransferase (n-C16:0) (EC 2.3.1.40), no gene assigned.
- 2-Acyl-sn-glycero-3-phosphoglycerol (n-C16:0) + ATP C10H12N5O13P3 + Hexadecanoate (n-C16:0) -> Phosphatidylglycerol (dihexadecanoyl, n-C16:0) + AMP C10H12N5O7P + Diphosphate in the cytosol. 2-acyl-glycerophospho-glycerol acyltransferase (n-C16:0), no gene assigned.
- 2-hexadec-9-enoyl-sn-glycerol 3-phosphate + H2O -> Glycerol 3-phosphate + 2 H+ + Hexadecenoate (n-C16:1) in the cytosol. Lysophospholipase L2 (2-acylglycerophosphotidate, n-C16:1), no gene assigned.
- Hexadecenoate (n-C16:1) + 2-Acyl-sn-glycero-3-phosphoethanolamine (n-C16:1) + ATP C10H12N5O13P3 -> Phosphatidylethanolamine (dihexadec-9enoyl, n-C16:1) + AMP C10H12N5O7P + Diphosphate in the cytosol. 2-acyl-glycerophospho-ethanolamine acyltransferase (n-C16:1), no gene assigned.
- 2-Acyl-sn-glycero-3-phosphoglycerol (n-C16:1) + ATP C10H12N5O13P3 + Hexadecenoate (n-C16:1) -> Phosphatidylglycerol (dihexadec-9-enoyl, n-C16:1) + AMP C10H12N5O7P + Diphosphate in the cytosol. 2-acyl-glycerophospho-glycerol acyltransferase (n-C16:1), no gene assigned.